Gut microbiome atlas model msp_0522: Glyoxylate and dicarboxylate metabolism
Organism: Anaerotruncus colihominis (metagenomic species pangenome msp_0522)
9 reactions.
The model file names no subsystems; reactions are grouped by the subsystem or pathway that their identifiers have in BiGG, VMH, KEGG or MetaCyc, so a group may be only a fragment of its pathway.

1. 4-Hydroxy-2-oxoglutarate glyoxylate-lyase (rxn00328), EC 4.1.3.16, 4.1.1.3, 4.1.2.14
   4-Hydroxy-2-oxoglutarate -> Pyruvate + Glyoxalate  (cytosol)

2. Glycolate:NAD+ oxidoreductase (rxn00512), EC 1.1.1.26, 1.1.1.29
   NADH + Glyoxalate + H+ -> NAD + Glycolate  (cytosol)

3. (S)-2-Hydroxy-acid:oxygen 2-oxidoreductase (rxn00333), EC 1.1.3.15
   O2 + Glycolate -> H2O2 + Glyoxalate  (cytosol)

4. Formate:NAD+ oxidoreductase (rxn00371), EC 1.2.1.2
   NAD + Formate -> NADH + CO2  (cytosol)

5. glycine synthase (rxn00908), EC 2.1.2.10
   NAD + Glycine + Tetrahydrofolate <-> NADH + CO2 + NH3 + 5-10-Methylenetetrahydrofolate  (cytosol)

6. 2-Phosphoglycolate phosphohydrolase (rxn00980), EC 3.1.3.18
   H2O + 2-Phosphoglycolate -> Phosphate + H+ + Glycolate  (cytosol)

7. (R)-Glycerate:NAD+ oxidoreductase (rxn01280), EC 1.1.1.60
   NADH + H+ + Tartronate semialdehyde -> NAD + Glycerate  (cytosol)

8. (R)-Glycerate:NADP+ oxidoreductase (rxn01281), EC 1.1.1.60
   NADPH + H+ + Tartronate semialdehyde -> NADP + Glycerate  (cytosol)

9. L-Glutamate:ferredoxin oxidoreductase (transaminating) (rxn12822), EC 1.4.7.1
   2-Oxoglutarate + L-Glutamine + 2 H+ + 2 Reducedferredoxin -> 2 L-Glutamate + 2 Oxidizedferredoxin  (cytosol)